Valine, leucine and isoleucine degradation in Clostridioides difficile 630
Subsystem of Clostridium difficile 630 (csbl/Jenior_CdifficileGENRE_2021), a genome-scale metabolic model of Clostridioides difficile 630. It holds 6 reactions and 3 genes.
The model file names no subsystems; reactions are grouped by the subsystem or pathway that their identifiers have in BiGG, VMH, KEGG or MetaCyc, so a group may be only a fragment of its pathway.

reaction | equation | compartment | EC | gene rule | PMID
rxn00676_c: acetyl-CoA:propanoyl-CoA 2-C-acetyltransferase | Acetyl-CoA + Propionyl-CoA <-> CoA + 2-Methylacetoacetyl-CoA | cytosol | 2.3.1.16, 2.3.1.9 | 272563.8.peg.3115 | -
rxn00804_c: Leucine aminotransferase | H2O + NAD + L-Leucine -> NADH + NH3 + H+ + 4MOP | cytosol | 1.4.1.9 | - | -
rxn14152_c: 4-methyl-2-oxopentanoate oxidoreductase | CoA + 4MOP + 2 Oxidizedferredoxin -> CO2 + H+ + Isovaleryl-CoA + 2 Reducedferredoxin | cytosol | 1.2.7.7 | 272563.120.peg.1562 | -
R01214_c: L-valine aminotransferase | 2-Oxoglutarate + L-Valine <-> L-Glutamate + 3-Methyl-2-oxobutanoate | cytosol | - | 272563.120.peg.1562 | -
rxn01575_c: L-isoleucine aminotransferase | 2-Oxoglutarate + L-Isoleucine <-> L-Glutamate + 3MOP | cytosol | 2.6.1.42 | 272563.120.peg.1562 | -
rxn00602_c: Methylmalonyl-CoA isomerase | Succinyl-CoA <-> D-methylmalonyl-CoA | cytosol | 5.4.99.2 | 272563.120.peg.1094 | -